Starch and sucrose metabolism in an organism or community that the file does not name
Subsystem of SRR9220803.asm1 (Gibbons-Lab/2021_microbiome_course_data), a genome-scale metabolic model of an organism or community that the file does not name. It holds 12 reactions and 11 genes.
The model file names no subsystems; reactions are grouped by the subsystem or pathway that their identifiers have in BiGG, VMH, KEGG or MetaCyc, so a group may be only a fragment of its pathway.

1. Beta-glucosidase (BGLA), EC 3.2.1.21, 3.2.1.74
   Cellobiose + H2O ⇌ 2 D-Glucose  (cytosol)
   Genes: k141_22_24 or k141_22_28
   KEGG R00306, R06104; MetaNetX MNXR96241

2. Maltose 6  phosphate glucosidase (MAL6PG), EC 3.2.1.122
   H2O + Maltose 6'-phosphate ⇌ D-Glucose 6-phosphate + D-Glucose  (cytosol)
   Rhea 20421, 20422; KEGG R00838, R06115; MetaNetX MNXR101336

3. FFSD_2
   H2O + Sucrose 6-phosphate → Beta-D-fructose + D-Glucose 6-phosphate  (cytosol)
   Genes: k141_14_141

4. Glycogen synthase  ADPGlc   4 units (GLCS3_1)
   4 ADPglucose → 4 ADP + Glycogen 4 units linear glucan + 4 H+  (cytosol)

5. 1 4 alpha glucan branching enzyme  glyg4n   bglyg4n (GLBRAN3)
   Glycogen 4 units linear glucan → Branching glycogen 4 units  (cytosol)
   Genes: k141_15_317

6. Glycogen debranching enzyme  bglyg4n   glyg4n (GLDBRAN3)
   Branching glycogen 4 units → Glycogen 4 units linear glucan  (cytosol)
   Genes: k141_15_289

7. Isoamylase (ISOAML)
   Branching glycogen 4 units + H2O → Maltotetraose  (cytosol)
   Genes: k141_15_289

8. RXN-12960 (MAK)
   ATP + Maltose ⇌ ADP + H+ + Alpha-maltose 1-phosphate  (cytosol)
   Genes: k141_24_6

9. Maltosyltransferase  4 units specific (MALTT)
   2 Alpha-maltose 1-phosphate → Glycogen 4 units linear glucan + 2 Phosphate  (cytosol)
   Genes: k141_10_50

10. Alpha glucosidase (MALT), EC 3.2.1.20
   H2O + Maltose → 2 D-Glucose  (cytosol)
   Genes: k141_21_5 or k141_23_42 or k141_24_6
   KEGG R00028; MetaNetX MNXR101350

11. MNXR86162 (PEPA)
   Maltose + Phosphate → H2O + Maltose 6'-phosphate  (cytosol)
   Genes: k141_0_29

12. PGMT_2
   Beta D Glucose 1 phosphate → D-Glucose 6-phosphate  (cytosol)
   Genes: k141_12_24

Genes: k141_22_24, k141_22_28, k141_14_141, k141_15_317, k141_15_289, k141_24_6, k141_21_5, k141_23_42, k141_10_50, k141_0_29, k141_12_24